One subsystem of 382_genome (pavan-kumar-s/community_modelling), a genome-scale metabolic model of an organism or community that the file does not name: 3 reactions and 61 genes.

- H2O + ATP -> Phosphate + H+ + ADP in the cytosol. ATP phosphohydrolase (protein-secreting) (EC 7.6.2.2, 3.6.3.44), encoded by (NODE_1_2479298_2477766 and NODE_1_2476813_2475437 and NODE_1_2477706_2476846 and NODE_1_2377144_2376479 and NODE_1_2475413_2474997 and NODE_1_2875414_2872604 and (NODE_1_2467876_2467130 or NODE_3_14804_15859) and (NODE_1_1070272_1069178 or NODE_3_112555_113685) and (NODE_1_530954_529449 or NODE_1_3757942_3759672 or NODE_1_809868_811454 or NODE_1_496305_497591 or NODE_1_2141396_2140638 or NODE_1_1966958_1967614 or NODE_1_2838825_2839574 or NODE_1_2899778_2899080 or NODE_1_2136375_2135275 or NODE_1_3111973_3113427 or NODE_1_2918261_2916753 or NODE_1_2251135_2250353 or NODE_1_2176034_2174550 or NODE_1_2250125_2249187 or NODE_1_774023_772506 or NODE_1_1947811_1946327 or NODE_1_462369_460858 or NODE_1_2283613_2285151 or NODE_1_2493219_2494721 or NODE_1_1884973_1884191 or NODE_1_967962_967204 or NODE_1_529366_527624 or NODE_1_1190794_1189316 or NODE_1_475105_474371 or NODE_1_857751_856132 or NODE_1_3933908_3933150 or NODE_1_37223_38158 or NODE_1_3759854_3761380 or NODE_1_752152_751229 or NODE_1_1288991_1290190 or NODE_1_325128_325745 or NODE_1_3274202_3272661 or NODE_1_2025700_2027541 or NODE_1_3512028_3511000 or NODE_2_59667_61238 or NODE_2_462948_463919 or NODE_2_461956_462894 or NODE_2_536336_537412 or NODE_2_517987_517196 or NODE_2_516993_516193 or NODE_3_85118_86920 or NODE_3_48274_46568 or NODE_3_65487_64771 or NODE_3_121021_120332) and NODE_2_25235_23517 and NODE_2_26888_25242 and NODE_3_13339_14106) or NODE_1_1628503_1627847.
- Phosphate [cytosol] + ADP [cytosol] + 4 H+ [extracellular space] -> H2O [cytosol] + 3 H+ [cytosol] + ATP [cytosol]. F(1)-ATPase (EC 7.1.2.2, 3.6.3.14), encoded by NODE_1_2479298_2477766 and NODE_1_2476813_2475437 and NODE_1_2477706_2476846 and NODE_1_2377144_2376479 and NODE_1_2475413_2474997 and (NODE_1_496305_497591 or NODE_1_2918276_2916762 or NODE_1_462369_460858 or NODE_1_2493219_2494721 or NODE_1_774023_772506 or NODE_1_1190758_1189304 or NODE_1_1947811_1946327 or NODE_1_2283613_2285151 or NODE_1_3112021_3113493).
- H2O [cytosol] + 2 H+ [cytosol] + ATP [cytosol] -> Phosphate [cytosol] + ADP [cytosol] + 3 H+ [extracellular space]. ATP synthase (three protons for one ATP) (EC 7.1.2.2, 3.6.3.14), encoded by NODE_1_2479298_2477766 and NODE_1_2476813_2475437 and NODE_1_2477706_2476846 and NODE_1_2377144_2376479 and NODE_1_2475413_2474997 and (NODE_1_496305_497591 or NODE_1_2918276_2916762 or NODE_1_462369_460858 or NODE_1_2493219_2494721 or NODE_1_774023_772506 or NODE_1_1190758_1189304 or NODE_1_1947811_1946327 or NODE_1_2283613_2285151 or NODE_1_3112021_3113493).

Genes: NODE_1_2479298_2477766, NODE_1_2476813_2475437, NODE_1_2477706_2476846, NODE_1_2377144_2376479, NODE_1_2475413_2474997, NODE_1_2875414_2872604, NODE_1_2467876_2467130, NODE_3_14804_15859, NODE_1_1070272_1069178, NODE_3_112555_113685, NODE_1_530954_529449, NODE_1_3757942_3759672, NODE_1_809868_811454, NODE_1_496305_497591, NODE_1_2141396_2140638, NODE_1_1966958_1967614, NODE_1_2838825_2839574, NODE_1_2899778_2899080, NODE_1_2136375_2135275, NODE_1_3111973_3113427, NODE_1_2918261_2916753, NODE_1_2251135_2250353, NODE_1_2176034_2174550, NODE_1_2250125_2249187, NODE_1_774023_772506, NODE_1_1947811_1946327, NODE_1_462369_460858, NODE_1_2283613_2285151, NODE_1_2493219_2494721, NODE_1_1884973_1884191, NODE_1_967962_967204, NODE_1_529366_527624, NODE_1_1190794_1189316, NODE_1_475105_474371, NODE_1_857751_856132, NODE_1_3933908_3933150, NODE_1_37223_38158, NODE_1_3759854_3761380, NODE_1_752152_751229, NODE_1_1288991_1290190, NODE_1_325128_325745, NODE_1_3274202_3272661, NODE_1_2025700_2027541, NODE_1_3512028_3511000, NODE_2_59667_61238, NODE_2_462948_463919, NODE_2_461956_462894, NODE_2_536336_537412, NODE_2_517987_517196, NODE_2_516993_516193, NODE_3_85118_86920, NODE_3_48274_46568, NODE_3_65487_64771, NODE_3_121021_120332, NODE_2_25235_23517, NODE_2_26888_25242, NODE_3_13339_14106, NODE_1_1628503_1627847, NODE_1_2918276_2916762, NODE_1_1190758_1189304, NODE_1_3112021_3113493

Subsystem: ATP biosynthesis